L-lysine biosynthesis I in an organism or community that the file does not name
Subsystem of A_muciniphila_BAA835 (cumbof/muODE), a genome-scale metabolic model of an organism or community that the file does not name. It holds 7 reactions and 7 genes.

1. meso-2,6-diaminoheptanedioate carboxy-lyase (L-lysine-forming), EC 4.1.1.20
   H+ + meso-2,6-Diaminopimelate -> CO2 + L-Lysine  (cytosol)
   Genes: NC_010655_1_725

2. ATP:L-aspartate 4-phosphotransferase, EC 2.7.2.4
   ATP + L-Aspartate <-> ADP + 4-Phospho-L-aspartate  (cytosol)
   Genes: NC_010655_1_1975

3. L-Aspartate-4-semialdehyde:NADP+ oxidoreductase (phosphorylating), EC 1.2.1.11
   Phosphate + NADP + L-Aspartate4-semialdehyde <-> H+ + NADPH + 4-Phospho-L-aspartate  (cytosol)
   Genes: NC_010655_1_1267

4. L-Aspartate-4-semialdehyde hydro-lyase (adding pyruvate and cyclizing), EC 4.3.3.7
   Pyruvate + L-Aspartate4-semialdehyde -> H2O + H+ + (2S,4S)-4-Hydroxy-2,3,4,5-tetrahydrodipicolinate  (cytosol)
   Genes: NC_010655_1_258

5. 2,3,4,5-Tetrahydrodipicolinate:NAD+ oxidoreductase, EC 1.17.1.8
   H+ + NADH + (2S,4S)-4-Hydroxy-2,3,4,5-tetrahydrodipicolinate -> H2O + NAD + tetrahydrodipicolinate  (cytosol)
   Genes: NC_010655_1_257

6. 2,3,4,5-Tetrahydrodipicolinate:NADP+ oxidoreductase, EC 1.17.1.8
   H+ + NADPH + (2S,4S)-4-Hydroxy-2,3,4,5-tetrahydrodipicolinate -> H2O + NADP + tetrahydrodipicolinate  (cytosol)
   Genes: NC_010655_1_257

7. N-Succinyl-L-2,6-diaminoheptanedioate:2-oxoglutarate amino-transferase, EC 2.6.1.17
   2-Oxoglutarate + N-Succinyl-L-2,6-diaminopimelate <-> L-Glutamate + N-Succinyl-L-2-amino-6-oxopimelate  (cytosol)
   Genes: NC_010655_1_1781 or NC_010655_1_875